A KEGG organism pathway
Organism: Listeria monocytogenes CLIP 80459 (serotype 4b) (Prokaryotes > Bacteria > Bacilli > Listeria)
Genes are placed on KEGG's reference pathway by orthology. The organism may not use every step.

## Reactions
  15-cis-Phytoene => all-trans-Phytofluene. 15-cis-Phytoene + Acceptor <=> all-trans-Phytofluene + Reduced acceptor (R09692, EC 1.3.99.28, 1.3.99.29, 1.3.99.31). Catalysed by phytoene desaturase: Lm4b_01020.
  all-trans-Phytofluene => all-trans-zeta-Carotene. all-trans-Phytofluene + Acceptor <=> all-trans-zeta-Carotene + Reduced acceptor (R04787, EC 1.3.99.28, 1.3.99.29, 1.3.99.31). Catalysed by phytoene desaturase: Lm4b_01020.
  all-trans-zeta-Carotene => all-trans-Neurosporene. all-trans-zeta-Carotene + Reduced acceptor + Oxygen <=> all-trans-Neurosporene + 2 H2O + Acceptor (R04798, EC 1.3.99.26, 1.3.99.28, 1.3.99.31). Catalysed by phytoene desaturase: Lm4b_01020.
  all-trans-Neurosporene => Lycopene. all-trans-Neurosporene + Reduced acceptor + Oxygen <=> Lycopene + Acceptor + 2 H2O (R04800, EC 1.3.99.26, 1.3.99.31). Catalysed by phytoene desaturase: Lm4b_01020.

Name of this pathway: Carotenoid biosynthesis - Listeria monocytogenes CLIP 80459 (serotype 4b)
KEGG pathway lmc00906
Class: Metabolism > Metabolism of terpenoids and polyketides
